2014_06_23_model (marichards/methanococcus): Arginine and proline metabolism
Organism: an organism or community that the file does not name
12 reactions and 8 genes.
The model file names no subsystems; reactions are grouped by the subsystem or pathway that their identifiers have in BiGG, VMH, KEGG or MetaCyc, so a group may be only a fragment of its pathway.

1. N2-Acetyl-L-ornithine:2-oxoglutarate aminotransferase, EC 2.6.1.11
   2-Oxoglutarate + N-Acetylornithine <-> L-Glutamate + 2-Acetamido-5-oxopentanoate  (cytosol)
   Genes: mmp1101

2. Acetyl-CoA:L-glutamate N-acetyltransferase, EC 2.3.1.1
   Acetyl-CoA + L-Glutamate -> H + CoA + N-Acetyl-L-glutamate  (cytosol)
   Genes: mmp0897

3. N2-Acetyl-L-ornithine:L-glutamate N-acetyltransferase, EC 2.3.1.35
   L-Glutamate + N-Acetylornithine <-> N-Acetyl-L-glutamate + Ornithine  (cytosol)
   Genes: mmp0897

4. ATP:N-acetyl-L-glutamate 5-phosphotransferase, EC 2.7.2.8
   H + ATP + N-Acetyl-L-glutamate <-> ADP + n-acetylglutamyl-phosphate  (cytosol)
   Genes: mmp0063

5. N-Acetyl-L-glutamate-5-semialdehyde:NADP+ 5-oxidoreductase, EC 1.2.1.38
   NADPH + n-acetylglutamyl-phosphate -> NADP + Phosphate + 2-Acetamido-5-oxopentanoate  (cytosol)
   Genes: mmp0116

6. Carbamoyl-phosphate:L-ornithine carbamoyltransferase, EC 2.1.3.3
   Carbamoylphosphate + Ornithine -> 2 H + Phosphate + Citrulline  (cytosol)
   Genes: mmp0553

7. N2-Acetyl-L-ornithine amidohydrolase, EC 3.5.1.14, 3.5.1.16
   H2O + N-Acetylornithine <-> Acetate + Ornithine  (cytosol)
   Genes: mmp1398

8. L-Ornithine carboxy-lyase, EC 4.1.1.17
   H + Ornithine -> CO2 + Putrescine  (cytosol)

9. L-Ornithine ammonia-lyase(cyclizing), EC 4.3.1.12
   Ornithine -> H + NH3 + L-Proline  (cytosol)

10. L-glutamate 5-semialdehyde dehydratase (spontaneous)
   L-Glutamate5-semialdehyde -> H + H2O + 1-Pyrroline-5-carboxylate  (cytosol)

11. Arginine carboxy-lyase, EC 4.1.1.19
   H + L-Arginine -> CO2 + Agmatine  (cytosol)
   Genes: mmp1582

12. Agmatine amidinohydrolase, EC 3.5.3.11
   H2O + Agmatine -> Putrescine + Urea  (cytosol)
   Genes: mmp1585